Pathway: Metabolic pathways - Pseudomonas marginalis (part 3 of 6)
KEGG pathway pmab01100
Organism: Pseudomonas marginalis (Prokaryotes > Bacteria > other Gammaproteobacteria > Pseudomonas)
Genes are placed on KEGG's reference pathway by orthology. The organism may not use every step.
Only part of this genome's gene assignments is listed here.

Histidine degradation, histidine => N-formiminoglutamate => glutamate (module M00045, complete in this genome)
Step 4: N-Formimino-L-glutamate <=> N-Formyl-L-glutamate. Reaction R02286.
Step 5: N-Formyl-L-glutamate <=> L-Glutamate. N-Formyl-L-glutamate + H2O <=> Formate + L-Glutamate (R00525, EC 3.5.1.68). Catalysed by N-formylglutamate deformylase: hutG (U0037_01855).

Pentose phosphate pathway, non-oxidative phase, fructose-6P => ribose-5P (module M00007, complete in this genome)
Step 1: D-Fructose 6-phosphate + D-Glyceraldehyde 3-phosphate <=> D-Erythrose 4-phosphate + D-Xylulose 5-phosphate. Reaction R01067.
Step 2: D-Erythrose 4-phosphate + D-Fructose 6-phosphate <=> Sedoheptulose 7-phosphate + D-Glyceraldehyde 3-phosphate. Sedoheptulose 7-phosphate + D-Glyceraldehyde 3-phosphate <=> D-Erythrose 4-phosphate + D-Fructose 6-phosphate (R08575, EC 2.2.1.2). Catalysed by transaldolase: tal (U0037_07905), tal (U0037_18640).
Step 3: Sedoheptulose 7-phosphate + D-Glyceraldehyde 3-phosphate <=> D-Ribose 5-phosphate + D-Xylulose 5-phosphate. Reaction R01641.
Step 4: D-Xylulose 5-phosphate <=> D-Ribulose 5-phosphate. D-Ribulose 5-phosphate <=> D-Xylulose 5-phosphate (R01529, EC 5.1.3.1). Catalysed by ribulose-phosphate 3-epimerase: rpe (U0037_27965).
Step 5: D-Ribulose 5-phosphate <=> D-Ribose 5-phosphate. D-Ribose 5-phosphate <=> D-Ribulose 5-phosphate (R01056, EC 5.3.1.6). Catalysed by ribose 5-phosphate isomerase A: rpiA (U0037_29260).

UDP-Glc biosynthesis, Glc => UDP-Glc (module M00549, complete in this genome)
Step 1: alpha-D-Glucose <=> alpha-D-Glucose 6-phosphate. ATP + alpha-D-Glucose <=> ADP + alpha-D-Glucose 6-phosphate (R01786, EC 2.7.1.2). Catalysed by glucokinase: U0037_24840.
Step 2: alpha-D-Glucose 6-phosphate <=> D-Glucose 1-phosphate. D-Glucose 1-phosphate <=> alpha-D-Glucose 6-phosphate (R00959, EC 5.4.2.2). Catalysed by phosphoglucomutase: pgm (U0037_15790).
Step 3: D-Glucose 1-phosphate <=> UDP-glucose. UTP + D-Glucose 1-phosphate <=> Diphosphate + UDP-glucose (R00289, EC 2.7.7.9). Catalysed by UTP--glucose-1-phosphate uridylyltransferase: galU (U0037_14940).

Catechol ortho-cleavage, catechol => 3-oxoadipate (module M00568, complete in this genome)
Step 1: Catechol <=> cis,cis-Muconate. Catechol + Oxygen <=> cis,cis-Muconate (R00817, EC 1.13.11.1). Catalysed by catechol 1,2-dioxygenase: catA (U0037_26015).
Step 2: cis,cis-Muconate <=> (S)-5-Oxo-2,5-dihydrofuran-2-acetate. Reaction R06989.
Step 3: (S)-5-Oxo-2,5-dihydrofuran-2-acetate <=> 2-Oxo-2,3-dihydrofuran-5-acetate (R06990, EC 5.3.3.4). Catalysed by muconolactone D-isomerase: catC (U0037_26020).
Step 4: 2-Oxo-2,3-dihydrofuran-5-acetate <=> 3-Oxoadipate. 2-Oxo-2,3-dihydrofuran-5-acetate + H2O <=> 3-Oxoadipate (R02991, EC 3.1.1.24). Catalysed by 3-oxoadipate enol-lactonase: U0037_22725.

Phosphatidylethanolamine (PE) biosynthesis, PA => PS => PE (module M00093, complete in this genome)
Step 1: Phosphatidate <=> CDP-diacylglycerol. CTP + Phosphatidate <=> Diphosphate + CDP-diacylglycerol (R01799, EC 2.7.7.41). Catalysed by phosphatidate cytidylyltransferase: U0037_30690.
Step 2: CDP-diacylglycerol <=> Phosphatidylserine. CDP-diacylglycerol + L-Serine <=> CMP + Phosphatidylserine (R01800, EC 2.7.8.8). Catalysed by CDP-diacylglycerol---serine O-phosphatidyltransferase: pssA (U0037_14570); CDP-diacylglycerol---serine O-phosphatidyltransferase: pssA (U0037_26180).
Step 3: Phosphatidylserine <=> Phosphatidylethanolamine. Phosphatidylserine <=> Phosphatidylethanolamine + CO2 (R02055, EC 4.1.1.65). Catalysed by phosphatidylserine decarboxylase: asd (U0037_02525).

dTDP-L-Rha biosynthesis, Glc-1P => dTDP-L-Rha (module M00793, complete in this genome)
Step 1: D-Glucose 1-phosphate <=> dTDP-glucose. dTTP + D-Glucose 1-phosphate <=> Diphosphate + dTDP-glucose (R02328, EC 2.7.7.24). Catalysed by glucose-1-phosphate thymidylyltransferase: rfbA (U0037_01455).
Step 2: dTDP-glucose <=> dTDP-4-oxo-6-deoxy-D-glucose. dTDP-glucose <=> dTDP-4-oxo-6-deoxy-D-glucose + H2O (R06513, EC 4.2.1.46). Catalysed by dTDP-glucose 4,6-dehydratase: rfbB (U0037_01460).
Step 3: dTDP-4-oxo-6-deoxy-D-glucose <=> dTDP-4-dehydro-beta-L-rhamnose (R06514, EC 5.1.3.13). Catalysed by dTDP-4-dehydrorhamnose 3,5-epimerase: rfbC (U0037_01450).
Step 4: dTDP-4-dehydro-beta-L-rhamnose <=> dTDP-L-rhamnose. Reaction R02777.

Polyamine biosynthesis, arginine => ornithine => putrescine (module M00134, complete in this genome)
Step 1: L-Arginine <=> L-Ornithine. L-Arginine + H2O <=> L-Ornithine + Urea (R00551, EC 3.5.3.1). Catalysed by arginase: U0037_16295.
Step 2: L-Ornithine <=> Putrescine. L-Ornithine <=> Putrescine + CO2 (R00670, EC 4.1.1.17). Catalysed by ornithine decarboxylase: U0037_04100.

CMP-KDO biosynthesis, ribulose-5P => CMP-KDO (module M00063, complete in this genome)
Step 1: D-Ribulose 5-phosphate <=> D-Arabinose 5-phosphate. Reaction R01530.
Step 2: D-Arabinose 5-phosphate <=> 3-Deoxy-D-manno-octulosonate 8-phosphate. 3-Deoxy-D-manno-octulosonate 8-phosphate + Orthophosphate <=> Phosphoenolpyruvate + D-Arabinose 5-phosphate + H2O (R03254, EC 2.5.1.55). Catalysed by 2-dehydro-3-deoxyphosphooctonate aldolase (KDO 8-P synthase): kdsA (U0037_06440).
Step 3: 3-Deoxy-D-manno-octulosonate 8-phosphate <=> 3-Deoxy-D-manno-octulosonate. Reaction R03350.
Step 4: 3-Deoxy-D-manno-octulosonate <=> CMP-3-deoxy-D-manno-octulosonate. CTP + 3-Deoxy-D-manno-octulosonate <=> Diphosphate + CMP-3-deoxy-D-manno-octulosonate (R03351, EC 2.7.7.38). Catalysed by 3-deoxy-manno-octulosonate cytidylyltransferase (CMP-KDO synthetase): kdsB (U0037_18825).

Glutathione biosynthesis, glutamate => glutathione (module M00118, complete in this genome)
Step 1: L-Glutamate <=> gamma-L-Glutamyl-L-cysteine. ATP + L-Glutamate + L-Cysteine <=> ADP + Orthophosphate + gamma-L-Glutamyl-L-cysteine (R00894, EC 6.3.2.2). Catalysed by glutamate---cysteine ligase: gshA (U0037_01295).
Step 2: gamma-L-Glutamyl-L-cysteine <=> Glutathione. ATP + gamma-L-Glutamyl-L-cysteine + Glycine <=> ADP + Orthophosphate + Glutathione (R00497, EC 6.3.2.3). Catalysed by glutathione synthase: gshB (U0037_28910).

Proline biosynthesis, glutamate => proline (module M00015, complete in this genome)
Step 1: L-Glutamate <=> L-Glutamyl 5-phosphate. ATP + L-Glutamate <=> ADP + L-Glutamyl 5-phosphate (R00239, EC 2.7.2.11). Catalysed by glutamate 5-kinase: proB (U0037_25900).
Step 2: L-Glutamyl 5-phosphate <=> L-Glutamate 5-semialdehyde. Reaction R03313.
Step 3: L-Glutamate 5-semialdehyde <=> (S)-1-Pyrroline-5-carboxylate. L-Glutamate 5-semialdehyde <=> (S)-1-Pyrroline-5-carboxylate + H2O (R03314). Non-enzymatic.
Step 4: (S)-1-Pyrroline-5-carboxylate <=> L-Proline. L-Proline + NADP+ <=> (S)-1-Pyrroline-5-carboxylate + NADPH + H+ (R01251, EC 1.5.1.2). Catalysed by pyrroline-5-carboxylate reductase: proC (U0037_28965).

Assimilatory sulfate reduction, sulfate => H2S (module M00176, complete in this genome)
Step 1: Sulfate <=> Adenylyl sulfate. ATP + Sulfate <=> Diphosphate + Adenylyl sulfate (R00529, EC 2.7.7.4). Catalysed by bifunctional enzyme CysN/CysC: cysN (U0037_03825); sulfate adenylyltransferase subunit 2: cysD (U0037_03820).
Step 2: Adenylyl sulfate <=> 3'-Phosphoadenylyl sulfate. ATP + Adenylyl sulfate <=> ADP + 3'-Phosphoadenylyl sulfate (R00509, EC 2.7.1.25). Catalysed by adenylylsulfate kinase: cysC (U0037_10540); bifunctional enzyme CysN/CysC: cysN.
Step 3: 3'-Phosphoadenylyl sulfate <=> Sulfite. Reaction R02021.
Step 4: Sulfite <=> Hydrogen sulfide. Reaction R00858 or R00859.

Anthranilate degradation, anthranilate => catechol (module M00637, complete in this genome)
Step 1: Anthranilate <=> Catechol. Anthranilate + Oxygen + NADH + H+ <=> Catechol + Ammonia + CO2 + NAD+ (R00823, EC 1.14.12.1). Catalysed by anthranilate 1,2-dioxygenase (deaminating, decarboxylating) large subunit: antA (U0037_26040); anthranilate 1,2-dioxygenase (deaminating, decarboxylating) small subunit: antB (U0037_26045); anthranilate 1,2-dioxygenase reductase component: antC (U0037_26050). Alternatively: Anthranilate + Oxygen + NADPH + H+ <=> Catechol + Ammonia + CO2 + NADP+ (R00825, EC 1.14.12.1). Catalysed by anthranilate 1,2-dioxygenase (deaminating, decarboxylating) large subunit: antA; anthranilate 1,2-dioxygenase (deaminating, decarboxylating) small subunit: antB; anthranilate 1,2-dioxygenase reductase component: antC.

Proline degradation, proline => glutamate (module M00970, complete in this genome)
Step 1: L-Proline <=> (S)-1-Pyrroline-5-carboxylate. L-Proline + Quinone <=> (S)-1-Pyrroline-5-carboxylate + Hydroquinone (R01253, EC 1.5.5.2). Catalysed by RHH-type transcriptional regulator, proline utilization regulon repressor / proline dehydrogenase / delta 1-pyrroline-5-carboxylate dehydrogenase: putA (U0037_02260).
Step 2: (S)-1-Pyrroline-5-carboxylate <=> L-Glutamate 5-semialdehyde. L-Glutamate 5-semialdehyde <=> (S)-1-Pyrroline-5-carboxylate + H2O (R03314). Non-enzymatic.
Step 3: L-Glutamate 5-semialdehyde <=> L-Glutamate. L-Glutamate 5-semialdehyde + NADP+ + H2O <=> L-Glutamate + NADPH + H+ (R13148, EC 1.2.1.88). Catalysed by RHH-type transcriptional regulator, proline utilization regulon repressor / proline dehydrogenase / delta 1-pyrroline-5-carboxylate dehydrogenase: putA.

Tetrahydrofolate biosynthesis, GTP => THF (module M00126, partly present)
Step 1: GTP <=> Formamidopyrimidine nucleoside triphosphate. Reaction R00428 (folE, folE2), as in step 1 of module M00988.
Step 2: Formamidopyrimidine nucleoside triphosphate <=> 2,5-Diaminopyrimidine nucleoside triphosphate. Reaction R05046 (folE, folE2), as in step 2 of module M00988.
Step 3: 2,5-Diaminopyrimidine nucleoside triphosphate <=> 2,5-Diamino-6-(5'-triphosphoryl-3',4'-trihydroxy-2'-oxopentyl)-amino-4-oxopyrimidine. Reaction R05048 (folE, folE2), as in step 3 of module M00988.
Step 4: 2,5-Diamino-6-(5'-triphosphoryl-3',4'-trihydroxy-2'-oxopentyl)-amino-4-oxopyrimidine <=> 7,8-Dihydroneopterin 3'-triphosphate. Reaction R04639 (folE, folE2), as in step 4 of module M00988.
Step 5: 7,8-Dihydroneopterin 3'-triphosphate <=> Dihydroneopterin phosphate. Reaction R04638.
Step 6: Dihydroneopterin phosphate <=> 7,8-Dihydroneopterin. Reaction R04621.
Step 7: 7,8-Dihydroneopterin <=> 6-(Hydroxymethyl)-7,8-dihydropterin. 7,8-Dihydroneopterin <=> Glycolaldehyde + 6-(Hydroxymethyl)-7,8-dihydropterin (R03504, EC 4.1.2.25). Catalysed by 7,8-dihydroneopterin aldolase/epimerase/oxygenase: folB (U0037_28085).
Step 8: 6-(Hydroxymethyl)-7,8-dihydropterin <=> 6-Hydroxymethyl-7,8-dihydropterin diphosphate. ATP + 6-(Hydroxymethyl)-7,8-dihydropterin <=> AMP + 6-Hydroxymethyl-7,8-dihydropterin diphosphate (R03503, EC 2.7.6.3). Catalysed by 2-amino-4-hydroxy-6-hydroxymethyldihydropteridine diphosphokinase: folK (U0037_26290), folK (U0037_28080).
Step 9: From the product of step 7: 6-(Hydroxymethyl)-7,8-dihydropterin <=> Dihydropteroate. 6-(Hydroxymethyl)-7,8-dihydropterin + 4-Aminobenzoate <=> Dihydropteroate + H2O (R03066, EC 2.5.1.15). Catalysed by dihydropteroate synthase: folP (U0037_26395).
Step 10: From the product of step 8: 6-Hydroxymethyl-7,8-dihydropterin diphosphate <=> Dihydropteroate. 6-Hydroxymethyl-7,8-dihydropterin diphosphate + 4-Aminobenzoate <=> Diphosphate + Dihydropteroate (R03067, EC 2.5.1.15). Catalysed by dihydropteroate synthase: folP.
Step 11: Dihydropteroate <=> Dihydrofolate. ATP + Dihydropteroate + L-Glutamate <=> ADP + Orthophosphate + Dihydrofolate (R02237, EC 6.3.2.12, 6.3.2.17). Catalysed by dihydrofolate synthase / folylpolyglutamate synthase: folC (U0037_20980).
Step 12: Dihydrofolate <=> Tetrahydrofolate. Tetrahydrofolate + NAD+ <=> Dihydrofolate + NADH + H+ (R00936, EC 1.5.1.3). Catalysed by dihydromonapterin reductase / dihydrofolate reductase: folM (U0037_25845). Alternatively: Tetrahydrofolate + NADP+ <=> Dihydrofolate + NADPH + H+ (R00939, EC 1.5.1.3). Catalysed by dihydromonapterin reductase / dihydrofolate reductase: folM.

Pentose phosphate pathway (Pentose phosphate cycle) (module M00004, partly present)
Step 1: beta-D-Glucose 6-phosphate <=> D-Glucono-1,5-lactone 6-phosphate. Reaction R02736 (zwf), as in step 1 of module M00006. Alternatively: Reaction R10907 (zwf), as in step 1 of module M00006.
Step 2: D-Glucono-1,5-lactone 6-phosphate <=> 6-Phospho-D-gluconate. Reaction R02035 (pgl), as in step 2 of module M00006.
Step 3: 6-Phospho-D-gluconate <=> D-Ribulose 5-phosphate. Reaction R01528 (gnd), as in step 3 of module M00006. Alternatively: Reaction R10221 (gnd), as in step 3 of module M00006.
Step 4: D-Ribulose 5-phosphate <=> D-Xylulose 5-phosphate. Reaction R01529 (rpe), as in step 4 of module M00007.
Step 5: From the product of step 3: D-Ribulose 5-phosphate <=> D-Ribose 5-phosphate. Reaction R01056 (rpiA), as in step 5 of module M00007.
Step 6: D-Ribose 5-phosphate + D-Xylulose 5-phosphate <=> Sedoheptulose 7-phosphate + D-Glyceraldehyde 3-phosphate. Reaction R01641.
Step 7: Sedoheptulose 7-phosphate + D-Glyceraldehyde 3-phosphate <=> D-Erythrose 4-phosphate + D-Fructose 6-phosphate. Reaction R08575 (tal), as in step 2 of module M00007.
Step 8: D-Erythrose 4-phosphate + D-Xylulose 5-phosphate <=> D-Fructose 6-phosphate + D-Glyceraldehyde 3-phosphate. Reaction R01067.
Step 9: D-Fructose 6-phosphate <=> alpha-D-Glucose 6-phosphate. alpha-D-Glucose 6-phosphate <=> D-Fructose 6-phosphate (R13199, EC 5.3.1.9). Catalysed by glucose-6-phosphate isomerase: pgi (U0037_26305).
Step 10: alpha-D-Glucose 6-phosphate <=> beta-D-Glucose 6-phosphate (R02739, EC 5.1.3.15, 5.3.1.9). Catalysed by glucose-6-phosphate 1-epimerase: U0037_30390; glucose-6-phosphate isomerase: pgi.

KDO2-lipid A biosynthesis, Raetz pathway, LpxL-LpxM type (module M00060, partly present)
Step 1: UDP-N-acetyl-alpha-D-glucosamine <=> UDP-3-O-(3-hydroxytetradecanoyl)-N-acetylglucosamine. (3R)-3-Hydroxytetradecanoyl-[acyl-carrier protein] + UDP-N-acetyl-alpha-D-glucosamine <=> Acyl-carrier protein + UDP-3-O-(3-hydroxytetradecanoyl)-N-acetylglucosamine (R04567, EC 2.3.1.129). Catalysed by UDP-N-acetylglucosamine acyltransferase: lpxA (U0037_06405).
Step 2: UDP-3-O-(3-hydroxytetradecanoyl)-N-acetylglucosamine <=> UDP-3-O-(3-hydroxytetradecanoyl)-D-glucosamine. UDP-3-O-(3-hydroxytetradecanoyl)-N-acetylglucosamine + H2O <=> UDP-3-O-(3-hydroxytetradecanoyl)-D-glucosamine + Acetate (R04587, EC 3.5.1.108). Catalysed by UDP-3-O-[3-hydroxymyristoyl] N-acetylglucosamine deacetylase: lpxC (U0037_04800).
Step 3: UDP-3-O-(3-hydroxytetradecanoyl)-D-glucosamine <=> UDP-2,3-bis(3-hydroxytetradecanoyl)glucosamine. UDP-3-O-(3-hydroxytetradecanoyl)-D-glucosamine + (3R)-3-Hydroxytetradecanoyl-[acyl-carrier protein] <=> UDP-2,3-bis(3-hydroxytetradecanoyl)glucosamine + Acyl-carrier protein (R04550, EC 2.3.1.191). Catalysed by UDP-3-O-[3-hydroxymyristoyl] glucosamine N-acyltransferase: lpxD (U0037_06395).
Step 4: UDP-2,3-bis(3-hydroxytetradecanoyl)glucosamine <=> Lipid X. UDP-2,3-bis(3-hydroxytetradecanoyl)glucosamine + H2O <=> UMP + Lipid X (R04549, EC 3.6.1.54). Catalysed by UDP-2,3-diacylglucosamine hydrolase: lpxH (U0037_19345).
Step 5: UDP-2,3-bis(3-hydroxytetradecanoyl)glucosamine + Lipid X <=> Lipid A disaccharide. UDP-2,3-bis(3-hydroxytetradecanoyl)glucosamine + Lipid X <=> UDP + Lipid A disaccharide (R04606, EC 2.4.1.182). Catalysed by lipid-A-disaccharide synthase: lpxB (U0037_06410).
Step 6: Lipid A disaccharide <=> 2,3,2'3'-Tetrakis(3-hydroxytetradecanoyl)-D-glucosaminyl-1,6-beta-D-glucosamine 1,4'-bisphosphate. ATP + Lipid A disaccharide <=> ADP + 2,3,2'3'-Tetrakis(3-hydroxytetradecanoyl)-D-glucosaminyl-1,6-beta-D-glucosamine 1,4'-bisphosphate (R04657, EC 2.7.1.130). Catalysed by tetraacyldisaccharide 4'-kinase: lpxK (U0037_18835).
Step 7: 2,3,2'3'-Tetrakis(3-hydroxytetradecanoyl)-D-glucosaminyl-1,6-beta-D-glucosamine 1,4'-bisphosphate <=> 3-Deoxy-D-manno-octulosonyl-lipid IV(A). 2,3,2'3'-Tetrakis(3-hydroxytetradecanoyl)-D-glucosaminyl-1,6-beta-D-glucosamine 1,4'-bisphosphate + CMP-3-deoxy-D-manno-octulosonate <=> 3-Deoxy-D-manno-octulosonyl-lipid IV(A) + CMP (R04658, EC 2.4.99.12). Catalysed by 3-deoxy-D-manno-octulosonic-acid transferase: waaA (U0037_02450).
Step 8: 3-Deoxy-D-manno-octulosonyl-lipid IV(A) <=> KDO2-lipid IVA. 3-Deoxy-D-manno-octulosonyl-lipid IV(A) + CMP-3-deoxy-D-manno-octulosonate <=> KDO2-lipid IVA + CMP (R05074, EC 2.4.99.13). Catalysed by 3-deoxy-D-manno-octulosonic-acid transferase: waaA.
Step 9: KDO2-lipid IVA <=> Lauroyl-KDO2-lipid IV(A). Dodecanoyl-[acyl-carrier protein] + KDO2-lipid IVA <=> Lauroyl-KDO2-lipid IV(A) + Acyl-carrier protein (R05146, EC 2.3.1.241). Catalysed by Kdo2-lipid IVA lauroyltransferase/acyltransferase: U0037_00065.
Step 10: Lauroyl-KDO2-lipid IV(A) <=> KDO2-lipid A. Reaction R05075.

C5 isoprenoid biosynthesis, non-mevalonate pathway (module M00096, partly present)
Step 1: D-Glyceraldehyde 3-phosphate + Pyruvate <=> 1-Deoxy-D-xylulose 5-phosphate. Pyruvate + D-Glyceraldehyde 3-phosphate <=> 1-Deoxy-D-xylulose 5-phosphate + CO2 (R05636, EC 2.2.1.7). Catalysed by 1-deoxy-D-xylulose-5-phosphate synthase: dxs (U0037_27410).
Step 2: 1-Deoxy-D-xylulose 5-phosphate <=> 2-C-Methyl-D-erythritol 4-phosphate. 2-C-Methyl-D-erythritol 4-phosphate + NADP+ <=> 1-Deoxy-D-xylulose 5-phosphate + NADPH + H+ (R05688, EC 1.1.1.267). Catalysed by 1-deoxy-D-xylulose-5-phosphate reductoisomerase: ispC (U0037_06375).
Step 3: 2-C-Methyl-D-erythritol 4-phosphate <=> 4-(Cytidine 5'-diphospho)-2-C-methyl-D-erythritol. 2-C-Methyl-D-erythritol 4-phosphate + CTP <=> 4-(Cytidine 5'-diphospho)-2-C-methyl-D-erythritol + Diphosphate (R05633, EC 2.7.7.60). Catalysed by 2-C-methyl-D-erythritol 4-phosphate cytidylyltransferase: ispD (U0037_06455).
Step 4: 4-(Cytidine 5'-diphospho)-2-C-methyl-D-erythritol <=> 2-Phospho-4-(cytidine 5'-diphospho)-2-C-methyl-D-erythritol. 4-(Cytidine 5'-diphospho)-2-C-methyl-D-erythritol + ATP <=> 2-Phospho-4-(cytidine 5'-diphospho)-2-C-methyl-D-erythritol + ADP (R05634, EC 2.7.1.148). Catalysed by 4-diphosphocytidyl-2-C-methyl-D-erythritol kinase: ispE (U0037_03690).
Step 5: 2-Phospho-4-(cytidine 5'-diphospho)-2-C-methyl-D-erythritol <=> 2-C-Methyl-D-erythritol 2,4-cyclodiphosphate. 2-Phospho-4-(cytidine 5'-diphospho)-2-C-methyl-D-erythritol <=> 2-C-Methyl-D-erythritol 2,4-cyclodiphosphate + CMP (R05637, EC 4.6.1.12). Catalysed by 2-C-methyl-D-erythritol 2,4-cyclodiphosphate synthase: ispF (U0037_06475).
Step 6: 2-C-Methyl-D-erythritol 2,4-cyclodiphosphate <=> 1-Hydroxy-2-methyl-2-butenyl 4-diphosphate. 2-C-Methyl-D-erythritol 2,4-cyclodiphosphate + 2 Reduced ferredoxin <=> 1-Hydroxy-2-methyl-2-butenyl 4-diphosphate + H2O + 2 Oxidized ferredoxin (R08689, EC 1.17.7.1). Catalysed by (E)-4-hydroxy-3-methylbut-2-enyl-diphosphate synthase: ispG (U0037_25315). Alternatively: 1-Hydroxy-2-methyl-2-butenyl 4-diphosphate + H2O + Oxidized flavodoxin <=> 2-C-Methyl-D-erythritol 2,4-cyclodiphosphate + Reduced flavodoxin (R10859, EC 1.17.7.3). Catalysed by (E)-4-hydroxy-3-methylbut-2-enyl-diphosphate synthase: ispG.
Step 7: 1-Hydroxy-2-methyl-2-butenyl 4-diphosphate <=> Isopentenyl diphosphate. 1-Hydroxy-2-methyl-2-butenyl 4-diphosphate + 2 Reduced ferredoxin + 2 H+ <=> Isopentenyl diphosphate + 2 Oxidized ferredoxin + H2O (R05884, EC 1.17.7.4). Catalysed by 4-hydroxy-3-methylbut-2-en-1-yl diphosphate reductase: ispH (U0037_03880).
Step 8: Isopentenyl diphosphate <=> Dimethylallyl diphosphate. Reaction R01123.

Siroheme biosynthesis, glutamyl-tRNA => siroheme (module M00846, partly present)
Step 1: L-Glutamyl-tRNA(Glu) <=> (S)-4-Amino-5-oxopentanoate. Reaction R04109 (hemA), as in step 2 of module M00121.
Step 2: (S)-4-Amino-5-oxopentanoate <=> 5-Aminolevulinate. Reaction R02272.
Step 3: 5-Aminolevulinate <=> Porphobilinogen. Reaction R00036 (hemB), as in step 4 of module M00121.
Step 4: Porphobilinogen <=> Hydroxymethylbilane. Reaction R00084 (hemC), as in step 5 of module M00121.
Step 5: Hydroxymethylbilane <=> Uroporphyrinogen III. Reaction R03165.
Step 6: Uroporphyrinogen III <=> Precorrin 2. 2 S-Adenosyl-L-methionine + Uroporphyrinogen III <=> 2 S-Adenosyl-L-homocysteine + Precorrin 2 (R03194, EC 2.1.1.107). Catalysed by uroporphyrin-III C-methyltransferase / precorrin-2 dehydrogenase / sirohydrochlorin ferrochelatase: cysG (U0037_18960); uroporphyrin-III C-methyltransferase: cobA (U0037_23095).
Step 7: Precorrin 2 <=> Sirohydrochlorin. Precorrin 2 + NAD+ <=> Sirohydrochlorin + NADH + H+ (R03947, EC 1.3.1.76). Catalysed by uroporphyrin-III C-methyltransferase / precorrin-2 dehydrogenase / sirohydrochlorin ferrochelatase: cysG.
Step 8: Sirohydrochlorin <=> Siroheme. Siroheme + 2 H+ <=> Fe2+ + Sirohydrochlorin (R02864, EC 4.99.1.4). Catalysed by uroporphyrin-III C-methyltransferase / precorrin-2 dehydrogenase / sirohydrochlorin ferrochelatase: cysG.

NAD biosynthesis, tryptophan => quinolinate => NAD (module M00912, partly present)
Step 1: L-Tryptophan <=> L-Formylkynurenine. L-Tryptophan + Oxygen <=> L-Formylkynurenine (R00678, EC 1.13.11.11). Catalysed by tryptophan 2,3-dioxygenase: kynA (U0037_26060).
Step 2: L-Formylkynurenine <=> L-Kynurenine. L-Formylkynurenine + H2O <=> Formate + L-Kynurenine (R01959, EC 3.5.1.9). Catalysed by arylformamidase: kynB (U0037_26065).
Step 3: L-Kynurenine <=> 3-Hydroxy-L-kynurenine. Reaction R01960.
Step 4: 3-Hydroxy-L-kynurenine <=> 3-Hydroxyanthranilate. 3-Hydroxy-L-kynurenine + H2O <=> 3-Hydroxyanthranilate + L-Alanine (R02668, EC 3.7.1.3). Catalysed by kynureninase: kynU (U0037_26005).
Step 5: 3-Hydroxyanthranilate <=> 2-Amino-3-carboxymuconate semialdehyde. Reaction R02665.
Step 6: 2-Amino-3-carboxymuconate semialdehyde <=> Quinolinate. Quinolinate + H2O <=> 2-Amino-3-carboxymuconate semialdehyde (R04293). Non-enzymatic.
Step 7: Quinolinate <=> Nicotinate D-ribonucleotide. Reaction R03348 (nadC), as in step 3 of module M00115.
Step 8: Nicotinate D-ribonucleotide <=> Deamino-NAD+. Reaction R03005 (nadD), as in step 4 of module M00115.
Step 9: Deamino-NAD+ <=> NAD+. Reaction R00189 (nadE), as in step 5 of module M00115.

Glyoxylate cycle (module M00012, partly present)
Step 1: Acetyl-CoA + Oxaloacetate <=> Citrate. Reaction R00351 (gltA, prpC), as in step 1 of module M00010.
Step 2: Citrate <=> cis-Aconitate. Reaction R01325 (acnB, acnA), as in step 2 of module M00010.
Step 3: cis-Aconitate <=> Isocitrate. Reaction R01900 (acnB, acnA), as in step 2 of module M00010.
Step 4: Isocitrate <=> Glyoxylate. Isocitrate <=> Succinate + Glyoxylate (R00479, EC 4.1.3.1). Catalysed by isocitrate/methylisocitrate lyase: aceA.
Step 5: Acetyl-CoA + Glyoxylate <=> (S)-Malate. (S)-Malate + CoA <=> Acetyl-CoA + H2O + Glyoxylate (R00472, EC 2.3.3.9). Catalysed by malate synthase: U0037_28265.
Step 6: (S)-Malate <=> Oxaloacetate. Reaction R00342.

Methionine biosynthesis, aspartate => homoserine => methionine (module M00017, partly present)
Step 1: L-Aspartate <=> 4-Phospho-L-aspartate. Reaction R00480.
Step 2: 4-Phospho-L-aspartate <=> L-Aspartate 4-semialdehyde. Reaction R02291 (asd), as in step 2 of module M00016.
Step 3: L-Aspartate 4-semialdehyde <=> L-Homoserine. Reaction R01773 or R01775.
Step 4: L-Homoserine <=> O-Succinyl-L-homoserine. Reaction R01777.
Step 5: O-Succinyl-L-homoserine <=> L-Cystathionine. Reaction R03260.
Step 6: From the product of step 3: L-Homoserine <=> O-Phospho-L-homoserine. ATP + L-Homoserine <=> ADP + O-Phospho-L-homoserine (R01771, EC 2.7.1.39). Catalysed by phosphoserine / homoserine phosphotransferase: thrH (U0037_23240).
Step 7: O-Phospho-L-homoserine <=> L-Cystathionine. Reaction R13363.
Step 8: L-Cystathionine <=> L-Homocysteine. L-Cystathionine + H2O <=> L-Homocysteine + Ammonia + Pyruvate (R01286, EC 4.4.1.13). Catalysed by cysteine-S-conjugate beta-lyase: metC (U0037_11255); cysteine-S-conjugate beta-lyase: U0037_13975.
Step 9: L-Homocysteine <=> L-Methionine. 5-Methyltetrahydrofolate + L-Homocysteine <=> Tetrahydrofolate + L-Methionine (R00946, EC 2.1.1.13). Catalysed by 5-methyltetrahydrofolate--homocysteine methyltransferase: metH (U0037_13335). Alternatively: 5-Methyltetrahydropteroyltri-L-glutamate + L-Homocysteine <=> Tetrahydropteroyltri-L-glutamate + L-Methionine (R04405, EC 2.1.1.14). Catalysed by 5-methyltetrahydropteroyltriglutamate--homocysteine methyltransferase: metE (U0037_17845).

Pimeloyl-ACP biosynthesis, BioC-BioH pathway, malonyl-ACP => pimeloyl-ACP (module M00572, partly present)
Step 1: Malonyl-[acyl-carrier protein] <=> Malonyl-[acp] methyl ester. S-Adenosyl-L-methionine + Malonyl-[acyl-carrier protein] <=> S-Adenosyl-L-homocysteine + Malonyl-[acp] methyl ester (R09543, EC 2.1.1.197). Catalysed by malonyl-CoA O-methyltransferase: bioC (U0037_28215).
Step 2: Malonyl-[acp] methyl ester <=> 3-Ketoglutaryl-[acp] methyl ester. Reaction R10115.
Step 3: 3-Ketoglutaryl-[acp] methyl ester <=> 3-Hydroxyglutaryl-[acp] methyl ester. 3-Ketoglutaryl-[acp] methyl ester + NADPH + H+ <=> 3-Hydroxyglutaryl-[acp] methyl ester + NADP+ (R10116, EC 1.1.1.100). Catalysed by 3-oxoacyl-[acyl-carrier protein] reductase: fabG.
Step 4: 3-Hydroxyglutaryl-[acp] methyl ester <=> Enoylglutaryl-[acp] methyl ester. 3-Hydroxyglutaryl-[acp] methyl ester <=> Enoylglutaryl-[acp] methyl ester + H2O (R10117, EC 4.2.1.59). Catalysed by 3-hydroxyacyl-[acyl-carrier-protein] dehydratase: fabZ.
Step 5: Enoylglutaryl-[acp] methyl ester <=> Glutaryl-[acp] methyl ester. Reaction R10118.
Step 6: Glutaryl-[acp] methyl ester <=> 3-Ketopimeloyl-[acp] methyl ester. Reaction R10119.
Step 7: 3-Ketopimeloyl-[acp] methyl ester <=> 3-Hydroxypimeloyl-[acp] methyl ester. 3-Ketopimeloyl-[acp] methyl ester + NADPH + H+ <=> 3-Hydroxypimeloyl-[acp] methyl ester + NADP+ (R10120, EC 1.1.1.100). Catalysed by 3-oxoacyl-[acyl-carrier protein] reductase: fabG.
Step 8: 3-Hydroxypimeloyl-[acp] methyl ester <=> Enoylpimeloyl-[acp] methyl ester. 3-Hydroxypimeloyl-[acp] methyl ester <=> Enoylpimeloyl-[acp] methyl ester + H2O (R10121, EC 4.2.1.59). Catalysed by 3-hydroxyacyl-[acyl-carrier-protein] dehydratase: fabZ.
Step 9: Enoylpimeloyl-[acp] methyl ester <=> Pimeloyl-[acyl-carrier protein] methyl ester. Reaction R10122.
Step 10: Pimeloyl-[acyl-carrier protein] methyl ester <=> Pimeloyl-[acyl-carrier protein]. Reaction R09725.

Deoxyribonucleotide biosynthesis, ADP/GDP/CDP/UDP => dATP/dGTP/dCTP/dUTP (module M00053, partly present)
Step 1: ADP <=> dADP. Reaction R02017.
Step 2: dADP <=> dATP. ATP + dADP <=> ADP + dATP (R01137, EC 2.7.4.6). Catalysed by nucleoside-diphosphate kinase: ndk.
Step 3: New starting compound: GDP <=> dGDP. Reaction R02019.
Step 4: dGDP <=> dGTP. ATP + dGDP <=> ADP + dGTP (R01857, EC 2.7.4.6). Catalysed by nucleoside-diphosphate kinase: ndk.
Step 5: New starting compound: CDP <=> dCDP. Reaction R02024.
Step 6: dCDP <=> dCTP. ATP + dCDP <=> ADP + dCTP (R02326, EC 2.7.4.6). Catalysed by nucleoside-diphosphate kinase: ndk.
Step 7: New starting compound: UDP <=> dUDP. Reaction R02018.
Step 8: dUDP <=> dUTP. Reaction R02331 (ndk), as in step 2 of module M00938.

Tyrosine degradation, tyrosine => homogentisate (module M00044, partly present)
Step 1: L-Tyrosine <=> 3-(4-Hydroxyphenyl)pyruvate. L-Tyrosine + 2-Oxoglutarate <=> 3-(4-Hydroxyphenyl)pyruvate + L-Glutamate (R00734, EC 2.6.1.1). Catalysed by aspartate aminotransferase: U0037_21550.
Step 2: 3-(4-Hydroxyphenyl)pyruvate <=> Homogentisate. Reaction R02521.
Step 3: Homogentisate <=> 4-Maleylacetoacetate. Homogentisate + Oxygen <=> 4-Maleylacetoacetate (R02519, EC 1.13.11.5). Catalysed by homogentisate 1,2-dioxygenase: hmgA (U0037_05150).
Step 4: 4-Maleylacetoacetate <=> 4-Fumarylacetoacetate (R03181, EC 5.2.1.2). Catalysed by maleylacetoacetate isomerase: maiA (U0037_05160).
Step 5: 4-Fumarylacetoacetate <=> Acetoacetate + Fumarate. Acetoacetate + Fumarate <=> 4-Fumarylacetoacetate + H2O (R01364, EC 3.7.1.2). Catalysed by fumarylacetoacetase: fahA (U0037_05155).

Homoprotocatechuate degradation, homoprotocatechuate => 2-oxohept-3-enedioate (module M00533, partly present)
Step 1: 3,4-Dihydroxyphenylacetate <=> 2-Hydroxy-5-carboxymethylmuconate semialdehyde. 3,4-Dihydroxyphenylacetate + Oxygen <=> 2-Hydroxy-5-carboxymethylmuconate semialdehyde (R03303, EC 1.13.11.15). Catalysed by 3,4-dihydroxyphenylacetate 2,3-dioxygenase: hpaD (U0037_16345).
Step 2: 2-Hydroxy-5-carboxymethylmuconate semialdehyde <=> 5-Carboxymethyl-2-hydroxymuconate. 2-Hydroxy-5-carboxymethylmuconate semialdehyde + NAD+ + H2O <=> 5-Carboxymethyl-2-hydroxymuconate + NADH + H+ (R04418, EC 1.2.1.60). Catalysed by 5-carboxymethyl-2-hydroxymuconic-semialdehyde dehydrogenase: hpaE (U0037_16340).
Step 3: 5-Carboxymethyl-2-hydroxymuconate <=> 5-Carboxy-2-oxohept-3-enedioate. Reaction R04379.
Step 4: 5-Carboxy-2-oxohept-3-enedioate <=> 2-Hydroxyhepta-2,4-dienedioate. 5-Carboxy-2-oxohept-3-enedioate <=> 2-Hydroxyhepta-2,4-dienedioate + CO2 (R04380, EC 4.1.1.68). Catalysed by 5-oxopent-3-ene-1,2,5-tricarboxylate decarboxylase / 2-hydroxyhepta-2,4-diene-1,7-dioate isomerase: U0037_16330.
Step 5: 2-Hydroxyhepta-2,4-dienedioate <=> 2-Oxohept-3-enedioate. 2-Oxohept-3-enedioate <=> 2-Hydroxyhepta-2,4-dienedioate (R04134, EC 5.3.3.-). Catalysed by 5-oxopent-3-ene-1,2,5-tricarboxylate decarboxylase / 2-hydroxyhepta-2,4-diene-1,7-dioate isomerase: U0037_16330.

Purine degradation, xanthine => urea (module M00546, partly present)
Step 1: Xanthine <=> Urate. Reaction R02103 or R02107.
Step 2: Urate <=> 5-Hydroxyisourate. Reaction R02106 or R09514.
Step 3: 5-Hydroxyisourate <=> 5-Hydroxy-2-oxo-4-ureido-2,5-dihydro-1H-imidazole-5-carboxylate. 5-Hydroxyisourate + H2O <=> 5-Hydroxy-2-oxo-4-ureido-2,5-dihydro-1H-imidazole-5-carboxylate (R06601, EC 3.5.2.17). Catalysed by 5-hydroxyisourate hydrolase: uraH (U0037_01005), uraH (U0037_21865).
Step 4: 5-Hydroxy-2-oxo-4-ureido-2,5-dihydro-1H-imidazole-5-carboxylate <=> (S)-Allantoin. 5-Hydroxy-2-oxo-4-ureido-2,5-dihydro-1H-imidazole-5-carboxylate <=> (S)-Allantoin + CO2 (R06604, EC 4.1.1.97). Catalysed by 2-oxo-4-hydroxy-4-carboxy-5-ureidoimidazoline decarboxylase: uraD (U0037_21875).
Step 5: (S)-Allantoin <=> Allantoate. (S)-Allantoin + H2O <=> Allantoate (R02425, EC 3.5.2.5). Catalysed by allantoinase: puuE (U0037_21870).
Step 6: Allantoate <=> Urea. Allantoate + H2O <=> (S)-Ureidoglycolate + Urea (R02422, EC 3.5.3.4). Catalysed by allantoicase: alc (U0037_21880).

Trehalose biosynthesis, D-glucose-1P => trehalose (module M00565, partly present)
Step 1: D-Glucose 1-phosphate <=> ADP-glucose. Reaction R00948.
Step 2: ADP-glucose <=> Amylose. ADP-glucose + Amylose <=> ADP + Amylose (R02421, EC 2.4.1.21). Catalysed by starch synthase: glgA (U0037_16825).
Step 3: Amylose <=> Starch (R02110, EC 2.4.1.18). Catalysed by 1,4-alpha-glucan branching enzyme: glgB (U0037_13830).
Step 4: Starch <=> Maltodextrin. Starch + n H2O <=> (n+1) Maltodextrin (R11261, EC 3.2.1.68). Catalysed by isoamylase: glgX (U0037_16850).
Step 5: Maltodextrin <=> 1-alpha-D-[(1->4)-alpha-D-Glucosyl](n-1)-alpha-D-glucopyranoside. Reaction R01824.
Step 6: 1-alpha-D-[(1->4)-alpha-D-Glucosyl](n-1)-alpha-D-glucopyranoside <=> alpha,alpha-Trehalose. 1-alpha-D-[(1->4)-alpha-D-Glucosyl](n-1)-alpha-D-glucopyranoside + H2O <=> alpha,alpha-Trehalose + Maltodextrin (R11256, EC 3.2.1.141). Catalysed by maltooligosyltrehalose trehalohydrolase: treZ (U0037_16830).

ADP-LDmanHep biosynthesis, sedoheptulose-7P => ADP-LDmanHep (module M00064, partly present)
Step 1: Sedoheptulose 7-phosphate <=> D-glycero-beta-D-manno-Heptose 7-phosphate. Reaction R05645.
Step 2: D-glycero-beta-D-manno-Heptose 7-phosphate <=> D-glycero-beta-D-manno-Heptose 1,7-bisphosphate. ATP + D-glycero-beta-D-manno-Heptose 7-phosphate <=> ADP + D-glycero-beta-D-manno-Heptose 1,7-bisphosphate (R05646, EC 2.7.1.167). Catalysed by D-beta-D-heptose 7-phosphate kinase / D-beta-D-heptose 1-phosphate adenosyltransferase: hldE (U0037_02415).
